KBase model GCF_001648175.1: Riboflavin metabolism
Organism: Halotalea alkalilenta
9 reactions and 6 genes.
The model file names no subsystems; reactions are grouped by the subsystem or pathway that their identifiers have in BiGG, VMH, KEGG or MetaCyc, so a group may be only a fragment of its pathway.

1. D-ribulose 5-phosphate formate-lyase (L-3,4-dihydroxybutan-2-one 4-phosphate-forming), EC 4.1.99.12
   D-Ribulose5-phosphate → Formate + H+ + 3-4-dihydroxy-2-butanone4-phosphate  (cytosol)
   Genes: A5892_RS16830

2. 5-amino-6-(D-ribitylamino)uracil butanedionetransferase, EC 2.5.1.78
   4--1-D-Ribitylamino-5-aminouracil + 3-4-dihydroxy-2-butanone4-phosphate ⇌ 2 H2O + Phosphate + H+ + 6-7-Dimethyl-8--1-D-ribityllumazine  (cytosol)
   Genes: A5892_RS17860 and A5892_RS16825

3. 6,7-Dimethyl-8-(1-D-ribityl)lumazine:6,7-dimethyl-8-(1-D-ribityl)lumazine 2,3-butanediyltransferase, EC 2.5.1.9
   H+ + 2 6-7-Dimethyl-8--1-D-ribityllumazine → Riboflavin + 4--1-D-Ribitylamino-5-aminouracil  (cytosol)
   Genes: A5892_RS09380

4. ATP:riboflavin 5'-phosphotransferase, EC 2.7.1.26
   ATP + Riboflavin ⇌ ADP + FMN + H+  (cytosol)
   Genes: A5892_RS19175

5. ATP:FMN adenylyltransferase, EC 2.7.7.2
   ATP + FMN → PPi + FAD  (cytosol)
   Genes: A5892_RS19175

6. GTP 7,8-8,9-dihydrolase (diphosphate-forming), EC 3.5.4.25
   3 H2O + GTP → PPi + Formate + 3 H+ + 2,5-Diamino-6-(5'-phosphoribosylamino)-4-pyrimidineone  (cytosol)
   Genes: A5892_RS16830

7. 2,5-Diamino-6-hydroxy-4-(5-phosphoribosylamino)-pyrimidine 2-aminohydrolase, EC 3.5.4.26
   H2O + H+ + 2,5-Diamino-6-(5'-phosphoribosylamino)-4-pyrimidineone → NH3 + 5-Amino-6--5-phosphoribosylaminouracil  (cytosol)
   Genes: A5892_RS16835

8. 5-amino-6-(5-phosphoribitylamino)uracil:NADP+ 1'-oxidoreductase, EC 1.1.1.193
   NADP + 5-Amino-6--5-phosphoribitylaminouracil ⇌ NADPH + H+ + 5-Amino-6--5-phosphoribosylaminouracil  (cytosol)
   Genes: A5892_RS16835

9. pyrimidine phosphatase, EC 3.1.3.-, 3.1.3.104
   H2O + 5-Amino-6--5-phosphoribitylaminouracil → Phosphate + 4--1-D-Ribitylamino-5-aminouracil  (cytosol)

Genes: A5892_RS16830, A5892_RS19175, A5892_RS17860, A5892_RS16825, A5892_RS09380, A5892_RS16835